Lipopolysaccharide biosynthesis in Blattabacterium sp. (Blatta orientalis) str. Tarazona
Subsystem of KBase model GCF_000334405.1, a genome-scale metabolic model of Blattabacterium sp. (Blatta orientalis) str. Tarazona. It holds 18 reactions and 1 gene.
The model file names no subsystems; reactions are grouped by the subsystem or pathway that their identifiers have in BiGG, VMH, KEGG or MetaCyc, so a group may be only a fragment of its pathway.

reaction | equation | compartment | EC | gene rule | PMID
rxn06729_c0: (R)-3-Hydroxytetradecanoly-[acyl-carrier-protein]:UDP-N-acetyl-glucosamine 3-O-(3-hydroxytetradecanoyl)transferase | UDP-N-acetylglucosamine + H+ + HMA => UDP-3-O-(beta-hydroxymyristoyl)-N-acetylglucosamine + ACP | cytosol | 2.3.1.129 | - | -
rxn03146_c0: UDP-3-O-[(3R)-3-hydroxymyristoyl]-N-acetylglucosamine amidohydrolase | H2O + UDP-3-O-(beta-hydroxymyristoyl)-N-acetylglucosamine => Acetate + UDP-3-O-(beta-hydroxymyristoyl)-D-glucosamine | cytosol | 3.5.1.108 | - | -
rxn06723_c0: (3R)-3-hydroxymyristoyl-[acyl-carrier protein]:UDP-3-O-[(3R)-3-hydroxymyristoyl]-alpha-D-glucosamine N-acetyltransferase | UDP-3-O-(beta-hydroxymyristoyl)-D-glucosamine + HMA => UDP-2,3-bis(3-hydroxytetradecanoyl)glucosamine + ACP | cytosol | 2.3.1.191 | - | -
rxn03159_c0: UDP-2,3-bis(3-hydroxytetradecanoyl)glucosamine:2,3-bis-(3-hydroxytetradecanoyl)-alpha-D-glucosaminyl-1-phosphate 2,3-bis(3-hydroxytetradecanoyl)-glucosaminyltransferase | UDP-2,3-bis(3-hydroxytetradecanoyl)glucosamine + Lipid X => UDP + Lipid A disaccharide | cytosol | 2.4.1.182 | - | -
rxn03181_c0: ATP:2,3,2',3'-tetrakis(3-hydroxytetradecanoyl)-D-glucosaminyl-beta-D-1,6-glucosaminyl-alpha-phosphate 4-O'-phosphotransferase | ATP + Lipid A disaccharide => ADP + H+ + Lipid IV(A) | cytosol | 2.7.1.130 | - | -
rxn03182_c0: CMP-3-deoxy-D-manno-oct-2-ulosonate:lipid IVA 3-deoxy-D-manno-oct-2-ulosonate transferase | CMP-KDO + Lipid IV(A) => CMP + H+ + KDO-lipid IV(A) | cytosol | 2.4.99.12 | - | -
rxn03439_c0: CMP-3-deoxy-D-manno-oct-2-ulosonate:(KDO)-lipid IVA 3-deoxy-D-manno-oct-2-ulosonate transferase | CMP-KDO + KDO-lipid IV(A) => CMP + H+ + kdo2-lipid iva | cytosol | 2.4.99.13 | - | -
rxn06865_c0: Endotoxin Synthesis (lauroyl transferase) | kdo2-lipid iva + Dodecanoyl-ACP => Lauroyl-KDO2-lipid IV(A) + ACP | cytosol | 2.3.1.-, 2.3.1.241 | - | -
rxn06848_c0: Endotoxin Synthesis (myristoyl transferase) | Lauroyl-KDO2-lipid IV(A) + Myristoyl-ACP => kdo2-lipid a + ACP | cytosol | 2.3.1.- | - | -
rxn03130_c0: UDP-2,3-bis[(3R)-3-hydroxymyristoyl]-alpha-D-glucosamine 2,3-bis[(3R)-3-hydroxymyristoyl]-beta-D-glucosaminyl 1-phosphate phosphohydrolase | H2O + UDP-2,3-bis(3-hydroxytetradecanoyl)glucosamine => 2 H+ + UMP + Lipid X | cytosol | 3.6.1.54 | - | -
rxn03917_c0: D-glycero-beta-D-manno-heptose-7-phosphate aldose-ketose-isomerase | Sedoheptulose7-phosphate => D-Glycero-D-manno-heptose7-phosphate | cytosol | 5.3.1.28 | - | -
rxn03918_c0: ATP:D-glycero-beta-D-manno-heptose 7-phosphate 1-phosphotransferase | ATP + D-Glycero-D-manno-heptose7-phosphate => ADP + H+ + D-Glycero-D-manno-heptose1-7-bisphosphate | cytosol | 2.7.1.167 | - | -
rxn03919_c0: D-glycero-beta-D-manno-heptose 1,7-bisphosphate 7-phosphohydrolase | H2O + D-Glycero-D-manno-heptose1-7-bisphosphate => Phosphate + D-Glycero-D-manno-heptose1-phosphate | cytosol | 3.1.3.82 | - | -
rxn03916_c0: ATP:D-glycero-beta-D-manno-heptose 1-phosphate adenylyltransferase | ATP + D-Glycero-D-manno-heptose1-phosphate => PPi + ADP-D-glycero-D-manno-heptose | cytosol | 2.7.7.70 | - | -
rxn03511_c0: ADP-D-glycero-D-manno-heptose 6-epimerase | ADP-D-glycero-D-manno-heptose => ADP-L-glycero-D-manno-heptose | cytosol | 5.1.3.20 | - | -
rxn02331_c0: phosphoenolpyruvate:D-arabinose-5-phosphate C-(1-carboxyvinyl)transferase (phosphate-hydrolysing, 2-carboxy-2-oxoethyl-forming) | H2O + Phosphoenolpyruvate + D-Arabinose5-phosphate => Phosphate + 3-Deoxy-D-manno-octulosonate8-phosphate | cytosol | 2.5.1.55, 4.1.2.16 | - | -
rxn02404_c0: 3-Deoxy-D-manno-octulosonate-8-phosphate 8-phosphohydrolase | H2O + 3-Deoxy-D-manno-octulosonate8-phosphate => Phosphate + KDO | cytosol | 3.1.3.45 | BLBBOR_RS01015 | -
rxn02405_c0: CTP:3-deoxy-D-manno-octulosonate cytidylyltransferase | CTP + KDO => PPi + H+ + CMP-KDO | cytosol | 2.7.7.38 | - | -